One subsystem of C_scindens_ATCC35704 (cumbof/muODE), a genome-scale metabolic model of an organism or community that the file does not name: 24 reactions and 2 genes.

- NAD + Ethanol <=> H+ + NADH + Acetaldehyde in the cytosol. Ethanol:NAD+ oxidoreductase (EC 1.1.1.1), encoded by CP036170_1_482. KEGG R00754; MetaNetX MNXR95725.
- NAD + Glycerol <=> H+ + NADH + D-Glyceraldehyde in the cytosol. Glycerol:NAD+ oxidoreductase (EC 1.1.1.1), encoded by CP036170_1_482. KEGG R01036; MetaNetX MNXR95709.
- 2-Oxoglutarate + L-Leucine <=> L-Glutamate + 4MOP in the cytosol. L-Leucine:2-oxoglutarate aminotransferase (EC 2.6.1.42), encoded by CP036170_1_3327. KEGG R01090; MetaNetX MNXR96229.
- 2-Oxoglutarate + L-Valine <=> L-Glutamate + 3-Methyl-2-oxobutanoate in the cytosol. L-Valine:2-oxoglutarate aminotransferase (EC 2.6.1.42), encoded by CP036170_1_3327. KEGG R01214; MetaNetX MNXR96230.
- 2-Oxoglutarate + L-Isoleucine <=> L-Glutamate + 3MOP in the cytosol. L-Isoleucine:2-oxoglutarate aminotransferase (EC 2.6.1.42), encoded by CP036170_1_3327. KEGG R02199; MetaNetX MNXR96228.
- H+ + 3MOP => CO2 + 2-Methylbutanal in the cytosol. (3S)-3-Methyl-2-oxopentanoate carboxy-lyase (EC 4.1.1.72), no gene assigned. KEGG R03894; MetaNetX MNXR94925.
- NAD + Retinol <=> H+ + NADH + Retinal in the cytosol. Retinol:NAD+ oxidoreductase (EC 1.1.1.1), encoded by CP036170_1_482. KEGG R02124; MetaNetX MNXR103439.
- NADH + Mevaldate => NAD + Mevalonic acid in the cytosol. (R)-Mevalonate:NAD+ oxidoreductase (EC 1.1.1.1), encoded by CP036170_1_482. KEGG R02246; MetaNetX MNXR107403.
- H+ + NADH + Propanal <=> NAD + Optal in the cytosol. Propane-1,3-diol:NAD+ 1-oxidoreductase (EC 1.1.1.1), encoded by CP036170_1_482. KEGG R02377; MetaNetX MNXR95727.
- NAD + 2-phenylethanol <=> H+ + NADH + alpha-Tolualdehyde in the cytosol. Phenylethylalcohol:NAD+ oxidoreductase (EC 1.1.1.1), encoded by CP036170_1_482. KEGG R02611; MetaNetX MNXR95722.
- NAD + Tyrosol <=> H+ + NADH + 4-Hydroxyphenylacetaldehyde in the cytosol. 4-Hydroxyphenylethanol:NAD+ oxidoreductase (EC 1.1.1.1), encoded by CP036170_1_482. KEGG R04304; MetaNetX MNXR108795.
- NAD + 5beta-Cholestane-3alpha,7alpha,26-triol <=> H+ + NADH + 3alpha,7alpha-Dihydroxy-5beta-cholestan-26-al in the cytosol. rxn03282 (EC 1.1.1.1), encoded by CP036170_1_482. KEGG R04805; MetaNetX MNXR109129.
- NAD + 3,4-Dihydroxyphenylethyleneglycol <=> H+ + NADH + 3,4-Dihydroxymandelaldehyde in the cytosol. 3,4-Dihydroxyphenylethyleneglycol:NAD+ oxidoreductase (EC 1.1.1.1), encoded by CP036170_1_482. KEGG R04880; MetaNetX MNXR94833.
- NAD + Isoamyl alcohol <=> H+ + NADH + 3-Methylbutanal in the cytosol. 3-Methylbutanol:NAD(P) oxidoreductase (EC 1.1.1.1), encoded by CP036170_1_482. MetaNetX MNXR95720.
- NAD + 1-Naphthalenemethanol <=> H+ + NADH + 1-Naphthaldehyde in the cytosol. 1-hydroxymethylnaphthalene:NAD+ oxidoreductase (EC 1.1.1.1), encoded by CP036170_1_482. KEGG R06917; MetaNetX MNXR110642.
- NAD + (2-Naphthyl)methanol <=> H+ + NADH + 2-Naphthaldehyde in the cytosol. (2-naphthyl)methanol:NAD+ oxidoreductase (EC 1.1.1.1), encoded by CP036170_1_482. KEGG R06927; MetaNetX MNXR110652.
- H+ + NADH + Chloral hydrate => H2O + NAD + Trichloroethanol in the cytosol. Trichloroethanol:NAD+ oxidoreductase (EC 1.1.1.1), encoded by CP036170_1_482. KEGG R07105; MetaNetX MNXR110813.
- H+ + NADH + Aldophosphamide <=> NAD + Alcophosphamide in the cytosol. alcophosphamide:NAD+ oxidoreductase (EC 1.1.1.1), encoded by CP036170_1_482. KEGG R08281; MetaNetX MNXR111836.
- NAD + 2-Phenyl-1,3-propanediol monocarbamate <=> H+ + NADH + 3-Carbamoyl-2-phenylpropionaldehyde in the cytosol. 2-phenyl-1,3-propanediol monocarbamate:NAD+ oxidoreductase (EC 1.1.1.1), encoded by CP036170_1_482. KEGG R08306; MetaNetX MNXR111858.
- NAD + 4-Hydroxy-5-phenyltetrahydro-1,3-oxazin-2-one <=> H+ + NADH + 5-Phenyl-1,3-oxazinane-2,4-dione in the cytosol. 4-hydroxy-5-phenyltetrahydro-1,3-oxazin-2-one:NAD+ oxidoreductase (EC 1.1.1.1), encoded by CP036170_1_482. KEGG R08310; MetaNetX MNXR111862.
- CO2 + 2-methylpropanal => H+ + 3-Methyl-2-oxobutanoate in the cytosol. 3-Methyl-2-oxobutanoate decarboxylase (EC 4.1.1.72), no gene assigned. MetaNetX MNXR94922.
- H+ + NADH + 2-methylpropanal => NAD + Isobutyl alcohol in the cytosol. aldehyde dehydrogenase (isobutyl alcohol, NAD) (EC 1.1.1.1), encoded by CP036170_1_482. MetaNetX MNXR95718.
- NAD + trans-3-Chloro-2-propene-1-ol <=> H+ + NADH + 3-Chloroallyl aldehyde in the cytosol. trans-3-Chloro-2-propene-1-ol:NAD+ oxidoreductase (EC 1.1.1.1), encoded by CP036170_1_482. KEGG R05233; MetaNetX MNXR109409.
- NAD + cis-3-Chloro-2-propene-1-ol <=> H+ + NADH + cis-3-Chloroallyl aldehyde in the cytosol. cis-3-Chloro-2-propene-1-ol:NAD+ oxidoreductase (EC 1.1.1.1), encoded by CP036170_1_482. KEGG R05234; MetaNetX MNXR109410.

Subsystem: L-valine degradation II